One subsystem of E_coli_ED1a (behzadk/ParaGEM), a genome-scale metabolic model of an organism or community that the file does not name: 6 reactions and 9 genes.
The model file names no subsystems; reactions are grouped by the subsystem or pathway that their identifiers have in BiGG, VMH, KEGG or MetaCyc, so a group may be only a fragment of its pathway.

1. Methylglyoxal synthase, EC 4.2.3.3
   Dihydroxyacetone phosphate => Methylglyoxal + Phosphate  (cytosol)
   Genes: CAR07188_1 (can also be spontaneous)

2. Aldose reductase (methylglyoxal), EC 1.1.1.-
   H+ + Methylglyoxal + NADPH => Acetol + NADP+  (cytosol)
   Genes: CAR06428_1 or CAR08178_2 or CAR09801_2 or CAR09811_2

3. D-Lactaldehyde:NAD+ 1-oxidoreductase, EC 1.1.1.79
   H+ + Methylglyoxal + NADH => D-Lactaldehyde + NAD+  (cytosol)
   Genes: CAR10758_2

4. Lacaldehyde reductase (R-propane-1,2-diol forming), EC 1.1.1.77
   H+ + D-Lactaldehyde + NADH <=> (R)-Propane-1,2-diol + NAD+  (cytosol)

5. Lactoylglutathione lyase, EC 4.4.1.5
   Reduced glutathione + Methylglyoxal => (R)-S-Lactoylglutathione  (cytosol)
   Genes: CAR08044_2

6. Hydroxyacylglutathione hydrolase, EC 3.1.2.6
   H2O + (R)-S-Lactoylglutathione => Reduced glutathione + H+ + D-Lactate  (cytosol)
   Genes: CAR06433_1 or CAR07159_1

Subsystem: Methylglyoxal Metabolism